EMBL GEMs Acetanaerobacterium elongatum CGMCC 1 5012: Cysteine Metabolism
Organism: Acetanaerobacterium elongatum CGMCC 1 5012
6 reactions and 6 genes.
The model file names no subsystems; reactions are grouped by the subsystem or pathway that their identifiers have in BiGG, VMH, KEGG or MetaCyc, so a group may be only a fragment of its pathway.

1. Alanyl aminopeptidase (cys-gly) (AMPTASECG), EC 3.4.13.18
   Cys-Gly + H2O → L-Cysteine + Glycine  (cytosol)
   Genes: WP_092639936.1 or WP_092640927.1

2. Cysteine synthase  Thiosulfate (AHSERL4), EC 2.5.1.47, 2.5.1.49, 4.2.99.8
   O-Acetyl-L-serine + Reduced thioredoxin + Thiosulfate ⇌ Acetate + L-Cysteine + H+ + Sulfite + Oxidized thioredoxin  (cytosol)

3. Sulfate adenyltransferase (SADT2), EC 2.7.7.4
   ATP + GTP + H2O + Sulfate → Adenosine 5'-phosphosulfate + GDP + Phosphate + Diphosphate  (cytosol)
   Genes: WP_092637281.1

4. Serine O-acetyltransferase (SERAT), EC 2.3.1.30
   Acetyl-CoA + L-Serine ⇌ O-Acetyl-L-serine + CoA  (cytosol)
   Genes: WP_092637689.1

5. Cysteine synthase (CYSS), EC 2.5.1.65
   O-Acetyl-L-serine + Hydrogen sulfide → Acetate + L-Cysteine + H+  (cytosol)
   Genes: WP_092638203.1

6. O-acetyl-L-serine sulfhydrylase (SLCYSS), EC 2.5.1.47
   O-Acetyl-L-serine + Thiosulfate → Acetate + S-Sulfo-L-cysteine  (cytosol)
   Genes: WP_092639680.1